One subsystem of iGD1575_refined_model (diCenzo-GC/Tn-Core), a genome-scale metabolic model of an organism or community that the file does not name: 228 reactions and 399 genes (part 2 of 3).
The model file names no subsystems; reactions are grouped by the subsystem or pathway that their identifiers have in BiGG, VMH, KEGG or MetaCyc, so a group may be only a fragment of its pathway.

54. Hypoxanthine ion-coupled transport
   H+ [extracellular space] + HYXN [extracellular space] <-> H+ [cytosol] + HYXN [cytosol]
   Genes: smb21281 or sma1717
   Note: PROTEIN_ASSOCIATION:(smb21281 or sma1717)

55. succinate transport via proton symport (2 H) (periplasm)
   2 H+ [extracellular space] + Succinate [extracellular space] <-> 2 H+ [cytosol] + Succinate [cytosol]
   Genes: smb20611
   Note: PROTEIN_ASSOCIATION:dctA;PROTEIN_CLASS:2.A.56

56. Potassium ABC transporter, EC 3.6.3.10, 3.6.3.12, 7.2.2.d
   ATP [cytosol] + H2O [cytosol] + K+ [extracellular space] -> H+ [cytosol] + ADP [cytosol] + Phosphate [cytosol] + K+ [cytosol]
   Genes: sma2333 and sma2329 and sma2331
   Note: PROTEIN_ASSOCIATION:(kdpA and kdpC and kdpB)

57. Fe(III)dicitrate-ABC transport, EC 3.6.3.34, 7.2.2.r
   ATP [cytosol] + H2O [cytosol] + Fe(III)dicitrate [extracellular space] -> H+ [cytosol] + ADP [cytosol] + Phosphate [cytosol] + Fe(III)dicitrate [cytosol]
   Genes: smb21429 and smb21430 and smb21432
   Note: PROTEIN_ASSOCIATION:(smb21429 and smb21430 and smb21432)

58. iron (II) transport via ABC system
   ATP [cytosol] + H2O [cytosol] + Fe2+ [extracellular space] -> H+ [cytosol] + ADP [cytosol] + Phosphate [cytosol] + Fe2+ [cytosol]
   Genes: unknown gene
   Note: PROTEIN_ASSOCIATION:Unknown

59. 3-phenylpropionate transport via proton symport, reversible
   H+ [extracellular space] + Phenylpropanoate [extracellular space] <-> H+ [cytosol] + Phenylpropanoate [cytosol]
   Genes: smc00172
   Note: PROTEIN_ASSOCIATION:smc00172

60. Isethionate transport via ABC system
   ATP [cytosol] + H2O [cytosol] + Isethionate [extracellular space] -> H+ [cytosol] + ADP [cytosol] + Phosphate [cytosol] + Isethionate [cytosol]
   Genes: smb20569 and smb20570 and smb20571
   Note: PROTEIN_ASSOCIATION:(Smb20569 and Smb20570 and Smb20571)

61. chlorideion transport out via diffusion
   Cl- [extracellular space] <-> Cl- [cytosol]
   Note: PROTEIN_ASSOCIATION:

62. Biotin ABC transporter
   ATP [cytosol] + H2O [cytosol] + BIOT [extracellular space] -> H+ [cytosol] + ADP [cytosol] + Phosphate [cytosol] + BIOT [cytosol]
   Genes: smc00964
   Note: PROTEIN_ASSOCIATION:smc00964

63. Dipeptide transport via ABC system (gly-glu)
   ATP [cytosol] + H2O [cytosol] + gly-glu-L [extracellular space] -> H+ [cytosol] + ADP [cytosol] + Phosphate [cytosol] + gly-glu-L [cytosol]
   Genes: (sma1379 or smb21037 or smc04037 or smc02025 or smc01525 or smb20476 or smc00786 or smb20108 or sma0302 or sma1438) or (sma0108 or smc02423 or smc04288 or sma1371 or sma1647 or sma2081 or smb21644) or (sma2075 or smb21196) or (sma1646 or sma2079 or smb20479 or sma0110 or smc01529 or sma1370) or (smc02830 or smb21198)
   Note: PROTEIN_ASSOCIATION:((sma1379 or smb21037 or smc04037 or smc02025 or dppA2 or smb20476 or dppA1 or smb20108 or sma0302 or sma1438) or (sma0108 or smc02423 or smc04288 or sma1371 or sma1647 or sma2081 or smb21644) or (sma2075 or oppA) or (sma1646 or sma2079 or smb20479 or sma0110 or dppF2 or sma1370) or (smc02830 or oppC));PROTEIN_CLASS:3.A.1.5

64. phosphate ABC transporter permease protein
   H+ [cytosol] + PPi [cytosol] -> H+ [extracellular space] + PPi [extracellular space]
   Genes: smc00827 or smc02861
   Note: PROTEIN_ASSOCIATION:(smc00827 or pit)

65. Potassium uptake, EC 1.A.1.-.-
   K+ [extracellular space] <-> K+ [cytosol]
   Genes: smb21251 or sma1582 or smc04176 or sma0630 or sma0937 or smc00028
   Note: PROTEIN_ASSOCIATION:(smb21251 or sma1582 or smc04176 or sma0630 or sma0937 or smc00028);PROTEIN_CLASS:1.A.1

66. ethanesulfonate transport via ABC system
   ATP [cytosol] + H2O [cytosol] + ethanesulfonate [extracellular space] -> H+ [cytosol] + ADP [cytosol] + Phosphate [cytosol] + ethanesulfonate [cytosol]
   Genes: smb20569 and smb20570 and smb20571
   Note: PROTEIN_ASSOCIATION:(Smb20569 and Smb20570 and Smb20571)

67. Dipeptide transport via ABC system (gly-gln), EC 3.6.3.23, 3.A.1.5.-
   ATP [cytosol] + H2O [cytosol] + Gly-Gln [extracellular space] -> H+ [cytosol] + ADP [cytosol] + Phosphate [cytosol] + Gly-Gln [cytosol]
   Genes: (sma1379 or smb21037 or smc04037 or smc02025 or smc01525 or smb20476 or smc00786 or smb20108 or sma0302 or sma1438) or (sma0108 or smc02423 or smc04288 or sma1371 or sma1647 or sma2081 or smb21644) or (sma2075 or smb21196) or (sma1646 or sma2079 or smb20479 or sma0110 or smc01529 or sma1370) or (smc02830 or smb21198)
   Note: PROTEIN_ASSOCIATION:((sma1379 or smb21037 or smc04037 or smc02025 or dppA2 or smb20476 or dppA1 or smb20108 or sma0302 or sma1438) or (sma0108 or smc02423 or smc04288 or sma1371 or sma1647 or sma2081 or smb21644) or (sma2075 or oppA) or (sma1646 or sma2079 or smb20479 or sma0110 or dppF2 or sma1370) or (smc02830 or oppC));PROTEIN_CLASS:3.A.1.5

68. Dipeptide transport via ABC system (gly-asn), EC 3.A.1.5.-
   ATP [cytosol] + H2O [cytosol] + gly-asn-L [extracellular space] -> H+ [cytosol] + ADP [cytosol] + Phosphate [cytosol] + gly-asn-L [cytosol]
   Genes: (sma1379 or smb21037 or smc04037 or smc02025 or smc01525 or smb20476 or smc00786 or smb20108 or sma0302 or sma1438) or (sma0108 or smc02423 or smc04288 or sma1371 or sma1647 or sma2081 or smb21644) or (sma2075 or smb21196) or (sma1646 or sma2079 or smb20479 or sma0110 or smc01529 or sma1370) or (smc02830 or smb21198)
   Note: PROTEIN_ASSOCIATION:((sma1379 or smb21037 or smc04037 or smc02025 or dppA2 or smb20476 or dppA1 or smb20108 or sma0302 or sma1438) or (sma0108 or smc02423 or smc04288 or sma1371 or sma1647 or sma2081 or smb21644) or (sma2075 or oppA) or (sma1646 or sma2079 or smb20479 or sma0110 or dppF2 or sma1370) or (smc02830 or oppC));PROTEIN_CLASS:3.A.1.5

69. cadmium transport out via ABC system, EC 3.6.3.3, 3.6.3.46, 3.A.3.-.-
   ATP [cytosol] + H2O [cytosol] + Cd2+ [cytosol] -> H+ [cytosol] + ADP [cytosol] + Phosphate [cytosol] + Cd2+ [extracellular space]
   Genes: sma1163
   Note: PROTEIN_ASSOCIATION:sma1163;PROTEIN_CLASS:3.A.3

70. cadminum transport out via antiport
   H+ [extracellular space] + K+ [extracellular space] + Cd2+ [cytosol] <-> H+ [cytosol] + K+ [cytosol] + Cd2+ [extracellular space]
   Genes: smc04167
   Note: PROTEIN_ASSOCIATION:smc04167

71. Maltotriose transport via ABC system, EC 3.6.3.18
   ATP [cytosol] + H2O [cytosol] + Amylotriose [extracellular space] -> H+ [cytosol] + ADP [cytosol] + Phosphate [cytosol] + Amylotriose [cytosol]
   Genes: (smb21104 or smb21459 or smb20326 or smb20659) and (smb21103 or smb21461 or smb21595 or smb20325) and (smb21216 or smb20661 or smb20156 or smb20328 or smb21152 or smc01980 or smb21106 or smb21460) and (sma0711 or smc01979 or smb21105 or smb21458 or smb20327 or smb20658)
   Note: PROTEIN_ASSOCIATION:((smb21104 or smb21459 or thuF or smb20659) and (smb21103 or smb21461 or smb21595 or thuE) and (smb21216 or smb20661 or smb20156 or thuK or smb21152 or smc01980 or smb21106 or smb21460) and (sma0711 or smc01979 or smb21105 or smb21458 or thuG or smb20658))

72. calcium transport in/out via proton antiporter, EC 2.A.19.-.-
   H+ [extracellular space] + Ca2+ [cytosol] <-> H+ [cytosol] + Ca2+ [extracellular space]
   Genes: smc02224
   Note: PROTEIN_ASSOCIATION:chaA;PROTEIN_CLASS:TC-2.A.19

73. cytosine transport in via proton symport
   H+ [extracellular space] + Cytosine [extracellular space] <-> H+ [cytosol] + Cytosine [cytosol]
   Genes: smc00922
   Note: PROTEIN_ASSOCIATION:smc00922

74. L-methionine S-oxide transport via ABC system
   ATP [cytosol] + H2O [cytosol] + L-Methionine S-oxide [extracellular space] -> H+ [cytosol] + ADP [cytosol] + Phosphate [cytosol] + L-Methionine S-oxide [cytosol]
   Genes: smc03157 and smc03158 and smc03159
   Note: PROTEIN_ASSOCIATION:(smc03157 and smc03158 and smc03159)

75. cysteate transport via ABC system
   ATP [cytosol] + H2O [cytosol] + L-Cysteate [extracellular space] -> H+ [cytosol] + ADP [cytosol] + Phosphate [cytosol] + L-Cysteate [cytosol]
   Genes: smb20569 and smb20570 and smb20571
   Note: PROTEIN_ASSOCIATION:(Smb20569 and Smb20570 and Smb20571)

76. Mercury (Hg+2) ABC transporter
   ATP [cytosol] + H2O [cytosol] + Hg2+ [cytosol] -> H+ [cytosol] + ADP [cytosol] + Phosphate [cytosol] + Hg2+ [extracellular space]
   Genes: sma1163
   Note: PROTEIN_ASSOCIATION:sma1163

77. Ferrichrome ABC transport
   ATP [cytosol] + H2O [cytosol] + Ferrichrome [extracellular space] -> H+ [cytosol] + ADP [cytosol] + Phosphate [cytosol] + Ferrichrome [cytosol]
   Genes: smc03813 and smc03814 and smc03815
   Note: PROTEIN_ASSOCIATION:(smc03813 and smc03814 and smc03815)

78. butanesulfonate transport via ABC system
   ATP [cytosol] + H2O [cytosol] + butanesulfonate [extracellular space] -> H+ [cytosol] + ADP [cytosol] + Phosphate [cytosol] + butanesulfonate [cytosol]
   Genes: smb20569 and smb20570 and smb20571
   Note: PROTEIN_ASSOCIATION:(Smb20569 and Smb20570 and Smb20571)

79. Dipeptide transport via ABC system (ala-gly), EC 3.6.3.23, 3.A.1.5.-
   ATP [cytosol] + H2O [cytosol] + L-alanylglycine [extracellular space] -> H+ [cytosol] + ADP [cytosol] + Phosphate [cytosol] + L-alanylglycine [cytosol]
   Genes: (sma1379 or smb21037 or smc04037 or smc02025 or smc01525 or smb20476 or smc00786 or smb20108 or sma0302 or sma1438) or (sma0108 or smc02423 or smc04288 or sma1371 or sma1647 or sma2081 or smb21644) or (sma2075 or smb21196) or (sma1646 or sma2079 or smb20479 or sma0110 or smc01529 or sma1370) or (smc02830 or smb21198)
   Note: PROTEIN_ASSOCIATION:((sma1379 or smb21037 or smc04037 or smc02025 or dppA2 or smb20476 or dppA1 or smb20108 or sma0302 or sma1438) or (sma0108 or smc02423 or smc04288 or sma1371 or sma1647 or sma2081 or smb21644) or (sma2075 or oppA) or (sma1646 or sma2079 or smb20479 or sma0110 or dppF2 or sma1370) or (smc02830 or oppC));PROTEIN_CLASS:3.A.1.5

80. MOPS transport via ABC system
   ATP [cytosol] + H2O [cytosol] + MOPS [extracellular space] -> H+ [cytosol] + ADP [cytosol] + Phosphate [cytosol] + MOPS [cytosol]
   Genes: smb20569 and smb20570 and smb20571
   Note: PROTEIN_ASSOCIATION:(Smb20569 and Smb20570 and Smb20571)

81. Thiamine transport in via proton symport
   H+ [extracellular space] + Thiamin [extracellular space] <-> H+ [cytosol] + Thiamin [cytosol]
   Genes: smc00922
   Note: PROTEIN_ASSOCIATION:smc00922

82. nitrate transport in via proton symport
   H+ [extracellular space] + Nitrate [extracellular space] <-> H+ [cytosol] + Nitrate [cytosol]
   Genes: smb20436
   Note: PROTEIN_ASSOCIATION:smb20436

83. Nitrate reductase (Ubiquinol-8), EC 1.7.99.4
   2 H+ [cytosol] + Ubiquinol-8 [cytosol] + Nitrate [cytosol] -> H2O [cytosol] + 2 H+ [extracellular space] + Ubiquinone-8 [cytosol] + Nitrite [cytosol]
   Genes: sma1236 or unknown genes and (sma1232 or sma0657) and sma1233) or smb20986
   Note: PROTEIN_ASSOCIATION:(napA or (Unknown and Unknown and (napC or sma0657) and napB) or narB);PROTEIN_CLASS:1.7.99.4

84. Proton sodium antiport
   H+ [cytosol] + Na+ [extracellular space] <-> H+ [extracellular space] + Na+ [cytosol]
   Genes: sma1913
   Note: PROTEIN_ASSOCIATION:sma1913

85. Dipeptide transport via ABC system (gly-met), EC 3.6.3.23, 3.A.1.5.-
   ATP [cytosol] + H2O [cytosol] + Gly-Met [extracellular space] -> H+ [cytosol] + ADP [cytosol] + Phosphate [cytosol] + Gly-Met [cytosol]
   Genes: (sma1379 or smb21037 or smc04037 or smc02025 or smc01525 or smb20476 or smc00786 or smb20108 or sma0302 or sma1438) or (sma0108 or smc02423 or smc04288 or sma1371 or sma1647 or sma2081 or smb21644) or (sma2075 or smb21196) or (sma1646 or sma2079 or smb20479 or sma0110 or smc01529 or sma1370) or (smc02830 or smb21198)
   Note: PROTEIN_ASSOCIATION:((sma1379 or smb21037 or smc04037 or smc02025 or dppA2 or smb20476 or dppA1 or smb20108 or sma0302 or sma1438) or (sma0108 or smc02423 or smc04288 or sma1371 or sma1647 or sma2081 or smb21644) or (sma2075 or oppA) or (sma1646 or sma2079 or smb20479 or sma0110 or dppF2 or sma1370) or (smc02830 or oppC));PROTEIN_CLASS:3.A.1.5

86. glycine reversible transport via sodium symport
   Na+ [extracellular space] + Glycine [extracellular space] <-> Glycine [cytosol] + Na+ [cytosol]
   Genes: smc04263
   Note: PROTEIN_ASSOCIATION:smc04263

87. Uracil ion-coupled transport, EC 2.A.40.-.-
   H+ [extracellular space] + Uracil [extracellular space] <-> H+ [cytosol] + Uracil [cytosol]
   Genes: smc00922
   Note: PROTEIN_ASSOCIATION:smc00922;PROTEIN_CLASS:TC-2.A.40

88. D-Xylose-ABC transport
   ATP [cytosol] + H2O [cytosol] + Xylose [extracellular space] -> H+ [cytosol] + ADP [cytosol] + Phosphate [cytosol] + Xylose [cytosol]
   Genes: (smb20902 and smb20903 and smb20904) or unknown gene
   Note: PROTEIN_ASSOCIATION:((smb20902 and smb20903 and smb20904) or Unknown)

89. Lead (Pb+2) ABC transporter
   ATP [cytosol] + H2O [cytosol] + Pb [cytosol] -> H+ [cytosol] + ADP [cytosol] + Phosphate [cytosol] + Pb [extracellular space]
   Genes: sma1163
   Note: PROTEIN_ASSOCIATION:sma1163

90. Maltose-ABC transport, EC 3.6.3.18, 3.6.3.19, 3.A.1.1.-
   ATP [cytosol] + H2O [cytosol] + Maltose [extracellular space] -> H+ [cytosol] + ADP [cytosol] + Phosphate [cytosol] + Maltose [cytosol]
   Genes: smc03061 and smc03062 and smc03063
   Note: PROTEIN_ASSOCIATION:(smc03061 and smc03062 and smc03063);PROTEIN_CLASS:3.A.1.1

91. Gly-Phe ABC transporters, EC 3.A.1.5.-
   ATP [cytosol] + H2O [cytosol] + Gly-Phe [extracellular space] -> ADP [cytosol] + Phosphate [cytosol] + Gly-Phe [cytosol]
   Genes: (sma1379 or smb21037 or smc04037 or smc02025 or smc01525 or smb20476 or smc00786 or smb20108 or sma0302 or sma1438) or (sma0108 or smc02423 or smc04288 or sma1371 or sma1647 or sma2081 or smb21644) or (sma2075 or smb21196) or (sma1646 or sma2079 or smb20479 or sma0110 or smc01529 or sma1370) or (smc02830 or smb21198)
   Note: PROTEIN_ASSOCIATION:((sma1379 or smb21037 or smc04037 or smc02025 or dppA2 or smb20476 or dppA1 or smb20108 or sma0302 or sma1438) or (sma0108 or smc02423 or smc04288 or sma1371 or sma1647 or sma2081 or smb21644) or (sma2075 or oppA) or (sma1646 or sma2079 or smb20479 or sma0110 or dppF2 or sma1370) or (smc02830 or oppC));PROTEIN_CLASS:3.A.1.5

92. Thiamin-ABC transport, EC 7.6.2.p
   ATP [cytosol] + H2O [cytosol] + Thiamin [extracellular space] -> H+ [cytosol] + ADP [cytosol] + Phosphate [cytosol] + Thiamin [cytosol]
   Genes: smc03869 and smc03871 and (smc03870 or smc01607)
   Note: PROTEIN_ASSOCIATION:(tbpA and smc03871 and (thiP or smc01607))

93. Urea transport via facilitate diffusion
   Urea [extracellular space] <-> Urea [cytosol]
   Genes: unknown gene
   Note: PROTEIN_ASSOCIATION:Unknown

94. Putrescine-ABC transport, EC 3.6.3.31
   ATP [cytosol] + H2O [cytosol] + Putrescine [extracellular space] -> H+ [cytosol] + ADP [cytosol] + Phosphate [cytosol] + Putrescine [cytosol]
   Genes: (smc00771 or smc04393) and (smb20380 or sma0953 or sma0391 or sma0526 or smc01631 or smb20363 or smb20281 or smc01653 or sma1754) and (smb20382 or smc00772) and (smb21275 or smc01634 or smc01655 or sma1751 or smb20282) and (smc01633 or sma0952 or sma1753 or smb20283 or smc01654 or smb21274) and (smc01652 or sma1755 or smc01632 or smb21273 or smb20284) and (smc00773 or smb20381)
   Note: PROTEIN_ASSOCIATION:((potG or smc04393) and (smb20380 or sma0953 or sma0391 or sma0526 or smc01631 or smb20363 or smb20281 or smc01653 or sma1754) and (smb20382 or potH) and (potC or smc01634 or smc01655 or sma1751 or smb20282) and (smc01633 or sma0952 or sma1753 or smb20283 or smc01654 or potB) and (smc01652 or sma1755 or smc01632 or potD or smb20284) and (potI or smb20381))

95. Dipeptide transport via ABC system (ala-thr), EC 3.A.1.5.-
   ATP [cytosol] + H2O [cytosol] + ala-L-Thr-L [extracellular space] -> H+ [cytosol] + ADP [cytosol] + ala-L-Thr-L [cytosol] + Phosphate [cytosol]
   Genes: (sma1379 or smb21037 or smc04037 or smc02025 or smc01525 or smb20476 or smc00786 or smb20108 or sma0302 or sma1438) or (sma0108 or smc02423 or smc04288 or sma1371 or sma1647 or sma2081 or smb21644) or (sma2075 or smb21196) or (sma1646 or sma2079 or smb20479 or sma0110 or smc01529 or sma1370) or (smc02830 or smb21198)
   Note: PROTEIN_ASSOCIATION:((sma1379 or smb21037 or smc04037 or smc02025 or dppA2 or smb20476 or dppA1 or smb20108 or sma0302 or sma1438) or (sma0108 or smc02423 or smc04288 or sma1371 or sma1647 or sma2081 or smb21644) or (sma2075 or oppA) or (sma1646 or sma2079 or smb20479 or sma0110 or dppF2 or sma1370) or (smc02830 or oppC));PROTEIN_CLASS:3.A.1.5

96. D-Methionine-ABC transport, EC 7.4.2.j
   ATP [cytosol] + H2O [cytosol] + D-Methionine [extracellular space] -> H+ [cytosol] + ADP [cytosol] + Phosphate [cytosol] + D-Methionine [cytosol]
   Genes: smc03157 and smc03158 and smc03159
   Note: PROTEIN_ASSOCIATION:(smc03157 and smc03158 and smc03159)

97. Dipeptide transport via ABC system (gly-pro-L), EC 3.A.1.5.-
   ATP [cytosol] + H2O [cytosol] + gly-pro-L [extracellular space] -> H+ [cytosol] + ADP [cytosol] + Phosphate [cytosol] + gly-pro-L [cytosol]
   Genes: (sma1379 or smb21037 or smc04037 or smc02025 or smc01525 or smb20476 or smc00786 or smb20108 or sma0302 or sma1438) or (sma0108 or smc02423 or smc04288 or sma1371 or sma1647 or sma2081 or smb21644) or (sma2075 or smb21196) or (sma1646 or sma2079 or smb20479 or sma0110 or smc01529 or sma1370) or (smc02830 or smb21198)
   Note: PROTEIN_ASSOCIATION:((sma1379 or smb21037 or smc04037 or smc02025 or dppA2 or smb20476 or dppA1 or smb20108 or sma0302 or sma1438) or (sma0108 or smc02423 or smc04288 or sma1371 or sma1647 or sma2081 or smb21644) or (sma2075 or oppA) or (sma1646 or sma2079 or smb20479 or sma0110 or dppF2 or sma1370) or (smc02830 or oppC));PROTEIN_CLASS:3.A.1.5

98. allantoin transport in via proton symport
   H+ [extracellular space] + Allantoin [extracellular space] <-> H+ [cytosol] + Allantoin [cytosol]
   Genes: smc00922
   Note: PROTEIN_ASSOCIATION:smc00922

99. L-Glutamate-ABC transport, EC 3.6.3.21
   ATP [cytosol] + H2O [cytosol] + L-Glutamate [extracellular space] -> H+ [cytosol] + ADP [cytosol] + Phosphate [cytosol] + L-Glutamate [cytosol]
   Genes: smc02121 and smc02119 and smc02118 and smc02120
   Note: PROTEIN_ASSOCIATION:(aapP and aapQ and aapJ and aapM)

100. Fe3+-ABC transport, EC 3.6.3.30, 7.2.2.e
   ATP [cytosol] + H2O [cytosol] + fe3 [extracellular space] -> H+ [cytosol] + ADP [cytosol] + Phosphate [cytosol] + fe3 [cytosol]
   Genes: smc00784 and smc00775 and unknown gene
   Note: PROTEIN_ASSOCIATION:(fbpA and fbpB and Unknown)

101. H2Ot5
   H2O [cytosol] -> H2O [extracellular space]
   Note: PROTEIN_ASSOCIATION:

102. CO2 transport via diffusion
   CO2 [extracellular space] <-> CO2 [cytosol]
   Note: PROTEIN_ASSOCIATION:

103. O2 transport via diffusion
   O2 [extracellular space] <-> O2 [cytosol]
   Note: PROTEIN_ASSOCIATION:

104. transport of 4-hydroxybenzyl alcohol [extraorganism-cytosol](passive)
   4-Hydroxy-benzylalcohol [cytosol] -> 4-Hydroxy-benzylalcohol [extracellular space]
   Note: PROTEIN_ASSOCIATION:

105. 5mta transport irreversible, extracellular
   5-Methylthioadenosine [cytosol] -> 5-Methylthioadenosine [extracellular space]
   Genes: unknown gene
   Note: PROTEIN_ASSOCIATION:Unknown

106. Adonitol ABC transport
   ATP [cytosol] + H2O [cytosol] + Ribitol [extracellular space] -> H+ [cytosol] + ADP [cytosol] + Phosphate [cytosol] + Ribitol [cytosol]
   Genes: smc01624 and smc01625 and smc01626 and smc01627 and smc01628
   Note: PROTEIN_ASSOCIATION:(smc01624 and smc01625 and smc01626 and smc01627 and smc01628)

107. L-arabitol ABC transport
   ATP [cytosol] + H2O [cytosol] + L-Lyxitol [extracellular space] -> H+ [cytosol] + ADP [cytosol] + Phosphate [cytosol] + L-Lyxitol [cytosol]
   Genes: smc01624 and smc01625 and smc01626 and smc01627 and smc01628
   Note: PROTEIN_ASSOCIATION:(smc01624 and smc01625 and smc01626 and smc01627 and smc01628)

108. Homocitrate ABC transport
   ATP [cytosol] + H2O [cytosol] + Homocitrate [extracellular space] -> H+ [cytosol] + ADP [cytosol] + Phosphate [cytosol] + Homocitrate [cytosol]
   Genes: unknown gene
   Note: PROTEIN_ASSOCIATION:Unknown

109. N2 gas transport by diffusion
   N2 [extracellular space] <-> N2 [cytosol]
   Note: PROTEIN_ASSOCIATION:

110. cob(I)alamine transport by diffusion
   Cbl [extracellular space] <-> Cbl [cytosol]
   Note: PROTEIN_ASSOCIATION:

111. H2 diffusion out
   H2 [cytosol] -> H2 [extracellular space]
   Note: PROTEIN_ASSOCIATION:

112. D-proline ABC transport
   ATP [cytosol] + H2O [cytosol] + D-Proline [extracellular space] -> H+ [cytosol] + ADP [cytosol] + Phosphate [cytosol] + D-Proline [cytosol]
   Genes: smb20263 and smb20264 and smb20265 and smb20266
   Note: PROTEIN_ASSOCIATION:(smb20263 and smb20264 and smb20265 and smb20266)

113. L-Ectoine ABC transport
   ATP [cytosol] + H2O [cytosol] + Ectoine [extracellular space] -> H+ [cytosol] + ADP [cytosol] + Phosphate [cytosol] + Ectoine [cytosol]
   Genes: smb20427 and smb20428 and smb20429 and smb20430
   Note: PROTEIN_ASSOCIATION:(smb20427 and smb20428 and smb20429 and smb20430)

114. Hydroxyectoine ABC transport
   ATP [cytosol] + H2O [cytosol] + 5-Hydroxyectoine [extracellular space] -> H+ [cytosol] + ADP [cytosol] + Phosphate [cytosol] + 5-Hydroxyectoine [cytosol]
   Genes: smb20427 and smb20428 and smb20429 and smb20430
   Note: PROTEIN_ASSOCIATION:(smb20427 and smb20428 and smb20429 and smb20430)

115. L-rhamnose ABC transport
   ATP [cytosol] + H2O [cytosol] + L-Rhamnose [extracellular space] -> H+ [cytosol] + ADP [cytosol] + Phosphate [cytosol] + L-Rhamnose [cytosol]
   Genes: smc02324 and smc02325 and smc03000 and smc03001 and smc03003
   Note: PROTEIN_ASSOCIATION:(rhaS and rhaT and rhaP and rhaQ and rhaK)

116. Malonate transport via proton symport
   2 H+ [extracellular space] + Malonate [extracellular space] <-> 2 H+ [cytosol] + Malonate [cytosol]
   Genes: sma0151 and sma0155 and sma0157
   Note: PROTEIN_ASSOCIATION:(sma0151 and sma0155 and sma0157)

117. choline transport via ABC system (periplasm)
   ATP [cytosol] + H2O [cytosol] + Choline [extracellular space] -> H+ [cytosol] + ADP [cytosol] + Phosphate [cytosol] + Choline [cytosol]
   Genes: smc02737 and smc02738 and smc02739
   Note: PROTEIN_ASSOCIATION:(opuC and opuB and opuA)

118. 2-aminoethylphosphonate ABC transport
   ATP [cytosol] + H2O [cytosol] + Ciliatine [extracellular space] -> H+ [cytosol] + ADP [cytosol] + Phosphate [cytosol] + Ciliatine [cytosol]
   Genes: (smb21177 and smb21176 and smb21175 and smb21174) or unknown gene
   Note: PROTEIN_ASSOCIATION:((phoC and phoD and phoE and phoT) or Unknown)

119. proline betaine transport in via ABC system
   ATP [cytosol] + H2O [cytosol] + Stachydrine [extracellular space] -> H+ [cytosol] + ADP [cytosol] + Phosphate [cytosol] + Stachydrine [cytosol]
   Genes: (smc00672 and smc00671 and smc00670) or (smc01642 and smc01643 and smc01644 and smc01645)
   Note: PROTEIN_ASSOCIATION:((hisX and hisW and hisV) or (smc01642 and smc01643 and smc01644 and smc01645))

120. proline betaine transport with Na+ symport
   2 Na+ [extracellular space] + Stachydrine [extracellular space] <-> 2 Na+ [cytosol] + Stachydrine [cytosol]
   Genes: smb20333
   Note: PROTEIN_ASSOCIATION:Smc20333

121. Protocatechuate ABC transport
   ATP [cytosol] + H2O [cytosol] + Protocatechuate [extracellular space] -> H+ [cytosol] + ADP [cytosol] + Phosphate [cytosol] + Protocatechuate [cytosol]
   Genes: smb20568 and smb20787 and smb20786 and smb20785 and smb20784
   Note: PROTEIN_ASSOCIATION:(PcaM and PcaN and PcaV and PcaW and PcaX)

122. D-galactosamine ABC transport
   ATP [cytosol] + H2O [cytosol] + D-Chondrosamine [extracellular space] -> H+ [cytosol] + ADP [cytosol] + Phosphate [cytosol] + D-Chondrosamine [cytosol]
   Genes: (smb21135 and smb21136 and smb21137 and smb21138) or (smb21216 and smb21219 and smb21220 and smb21221)
   Note: PROTEIN_ASSOCIATION:((smb21135 and smb21136 and smb21137 and smb21138) or (smb21216 and smb21219 and smb21220 and smb21221))

123. D-alanine:sodium symport
   Na+ [extracellular space] + D-Alanine [extracellular space] -> D-Alanine [cytosol] + Na+ [cytosol]
   Genes: smc04263
   Note: PROTEIN_ASSOCIATION:smc04263

124. Agmatine ABC transport
   ATP [cytosol] + H2O [cytosol] + Agmatine [extracellular space] -> H+ [cytosol] + ADP [cytosol] + Phosphate [cytosol] + Agmatine [cytosol]
   Genes: smc01652 and smc01653 and smc01654 and smc01655
   Note: PROTEIN_ASSOCIATION:(smc01652 and smc01653 and smc01654 and Smc01655)

125. Homoserine ABC transport
   ATP [cytosol] + H2O [cytosol] + L-Homoserine [extracellular space] -> H+ [cytosol] + ADP [cytosol] + Phosphate [cytosol] + L-Homoserine [cytosol]
   Genes: smc02219 and unknown genes
   Note: PROTEIN_ASSOCIATION:(smc02219 and Unknown and Unknown)

126. L-citrulline ABC transport
   ATP [cytosol] + H2O [cytosol] + Citrulline [extracellular space] -> H+ [cytosol] + ADP [cytosol] + Phosphate [cytosol] + Citrulline [cytosol]
   Genes: smb21095 and smb21096 and smb21097 and unknown gene
   Note: PROTEIN_ASSOCIATION:(smb21095 and smb21096 and smb21097 and Unknown)

127. L-tyrosine ABC transport
   ATP [cytosol] + H2O [cytosol] + L-Tyrosine [extracellular space] -> H+ [cytosol] + ADP [cytosol] + Phosphate [cytosol] + L-Tyrosine [cytosol]
   Genes: smc02118 and smc02119 and smc02120 and smc02121
   Note: PROTEIN_ASSOCIATION:(aapJ and aapQ and aapM and aapP)

128. L-phenylalanine ABC transport
   ATP [cytosol] + H2O [cytosol] + L-Phenylalanine [extracellular space] -> H+ [cytosol] + ADP [cytosol] + Phosphate [cytosol] + L-Phenylalanine [cytosol]
   Genes: smc02118 and smc02119 and smc02120 and smc02121
   Note: PROTEIN_ASSOCIATION:(aapJ and aapQ and aapM and aapP)

Subsystem: Transport